Cardiolipin Biosynthesis CL(16:0/17:0/i-19:0/24:0) (SMP0664464)

Organism: Rattus norvegicus
Category: Metabolite Pathway / Metabolic
Propagated by homology from SMP0223954

Description:
Cardiolipin (CL) is an important component of the inner mitochondrial membrane where it constitutes about 20% of the total lipid composition. It is essential for the optimal function of numerous enzymes that are involved in mitochondrial energy metabolism (Wikipedia). Cardiolipin biosynthesis occurs mainly in the mitochondria, but there also exists an alternative synthesis route for CDP-diacylglycerol that takes place in the endoplasmic reticulum. This second route may supplement this pathway. All membrane-localized enzymes are coloured dark green in the image. First, dihydroxyacetone phosphate (or glycerone phosphate) from glycolysis is used by the cytosolic enzyme glycerol-3-phosphate dehydrogenase [NAD(+)] to synthesize sn-glycerol 3-phosphate. Second, the mitochondrial outer membrane enzyme glycerol-3-phosphate acyltransferase esterifies an acyl-group to the sn-1 position of sn-glycerol 3-phosphate to form 1-acyl-sn-glycerol 3-phosphate (lysophosphatidic acid or LPA). Third, the enzyme 1-acyl-sn-glycerol-3-phosphate acyltransferase converts LPA into phosphatidic acid (PA or 1,2-diacyl-sn-glycerol 3-phosphate) by esterifying an acyl-group to the sn-2 position of the glycerol backbone. PA is then transferred to the inner mitochondrial membrane to continue cardiolipin synthesis. Fourth, magnesium-dependent phosphatidate cytidylyltransferase catalyzes the conversion of PA into CDP-diacylglycerol. Fifth, CDP-diacylglycerol--glycerol-3-phosphate 3-phosphatidyltransferase synthesizes phosphatidylglycerophosphate (PGP). Sixth, phosphatidylglycerophosphatase and protein-tyrosine phosphatase dephosphorylates PGP to form phosphatidylglycerol (PG). Last, cardiolipin synthase catalyzes the synthesis of cardiolipin by transferring a phosphatidyl group from a second CDP-diacylglycerol to PG. It requires a divalent metal cation cofactor.

References:
PMID 15057822, PMID 22673903, PMID 15489334, PMID 15632090